Glyoxylate and dicarboxylate metabolism - Altererythrobacter sp. N1
KEGG pathway altn00630
Organism: Altererythrobacter sp. N1 (Prokaryotes > Bacteria > Alphaproteobacteria > Altererythrobacter)
Derived from the reference map by orthology, which does not show that the pathway is active here.
Only part of this genome's gene assignments is listed here.
Class: Metabolism > Carbohydrate metabolism

Glyoxylate cycle (module M00012, complete in this genome):
Step 1: Acetyl-CoA + Oxaloacetate <=> Citrate. Reaction R00351.
Step 2: Citrate <=> cis-Aconitate. Citrate <=> cis-Aconitate + H2O (R01325, EC 4.2.1.3). Catalysed by aconitate hydratase A / 2-methylisocitrate dehydratase: acnA (LBX01_16585).
Step 3: cis-Aconitate <=> Isocitrate. Isocitrate <=> cis-Aconitate + H2O (R01900, EC 4.2.1.3). Catalysed by aconitate hydratase A / 2-methylisocitrate dehydratase: acnA.
Step 4: Isocitrate => Glyoxylate. Reaction R00479.
Step 5: Acetyl-CoA + Glyoxylate => (S)-Malate. Reaction R00472 or R00473 then R10612.
Step 6: (S)-Malate <=> Oxaloacetate. (S)-Malate + NAD+ <=> Oxaloacetate + NADH + H+ (R00342, EC 1.1.1.37). Catalysed by malate dehydrogenase: mdh (LBX01_10165).

Propanoyl-CoA metabolism, propanoyl-CoA => succinyl-CoA (module M00741, partly present):
Step 1: Propanoyl-CoA => (S)-Methylmalonyl-CoA. Reaction R01859.
Step 2: (S)-Methylmalonyl-CoA => (R)-Methylmalonyl-CoA. (R)-Methylmalonyl-CoA <=> (S)-Methylmalonyl-CoA (R02765, EC 5.1.99.1). Catalysed by methylmalonyl-CoA/ethylmalonyl-CoA epimerase: mce (LBX01_10695).
Step 3: (R)-Methylmalonyl-CoA <=> Succinyl-CoA (R00833, EC 5.4.99.2). Catalysed by methylmalonyl-CoA mutase: scpA (LBX01_10700).

Further reactions:
Acetyl-CoA => Acetoacetyl-CoA. 2 Acetyl-CoA <=> CoA + Acetoacetyl-CoA (R00238, EC 2.3.1.9). Catalysed by acetyl-CoA C-acetyltransferase: LBX01_06415.
Acetoacetyl-CoA => (R)-3-Hydroxybutanoyl-CoA. (R)-3-Hydroxybutanoyl-CoA + NADP+ <=> Acetoacetyl-CoA + NADPH + H+ (R01977, EC 1.1.1.36). Catalysed by acetoacetyl-CoA reductase: phbB (LBX01_02840).
(2S)-Ethylmalonyl-CoA <=> (2R)-Ethylmalonyl-CoA (R09979, EC 5.1.99.1). Catalysed by methylmalonyl-CoA/ethylmalonyl-CoA epimerase: mce.
Glycine => L-Serine. 5,10-Methylenetetrahydrofolate + Glycine + H2O <=> Tetrahydrofolate + L-Serine (R00945, EC 2.1.2.1). Catalysed by glycine hydroxymethyltransferase: LBX01_11375.
Glycine => Ammonia. Glycine + Tetrahydrofolate + NAD+ <=> 5,10-Methylenetetrahydrofolate + Ammonia + CO2 + NADH + H+ (R01221, EC 1.4.1.27). Catalysed by glycine cleavage system P protein (glycine dehydrogenase) subunit 1: gcvPA (LBX01_08830); dihydrolipoyl dehydrogenase: lpdA (LBX01_10145), lpdA (LBX01_11305); glycine cleavage system T protein (aminomethyltransferase): gcvT (LBX01_08820); glycine cleavage system H protein: gcvH (LBX01_08825).
L-Glutamate => L-Glutamine. ATP + L-Glutamate + Ammonia <=> ADP + Orthophosphate + L-Glutamine (R00253, EC 6.3.1.2). Catalysed by glutamine synthetase: glnA (LBX01_09155).
Acetate => Acetyl-CoA. ATP + Acetate + CoA <=> AMP + Diphosphate + Acetyl-CoA (R00235, EC 6.2.1.1). Catalysed by acetyl-CoA synthetase: acs (LBX01_05315).
4-Hydroxy-2-oxoglutarate <=> Pyruvate + Glyoxylate (R00470, EC 4.1.3.42). Catalysed by 2-dehydro-3-deoxyphosphogluconate aldolase / (4S)-4-hydroxy-2-oxoglutarate aldolase: eda (LBX01_15865).
N-Formylderivatives => Formate. 10-Formyltetrahydrofolate + H2O <=> Formate + Tetrahydrofolate (R00944, EC 3.5.1.10). Catalysed by formyltetrahydrofolate deformylase: purU (LBX01_16460).

Modules complete in this genome:
Glyoxylate cycle (M00012)
